One subsystem of iNcer (maureencarey/paradigm), a genome-scale metabolic model of an organism or community that the file does not name: 4 reactions and 1 gene.
The model file names no subsystems; reactions are grouped by the subsystem or pathway that their identifiers have in BiGG, VMH, KEGG or MetaCyc, so a group may be only a fragment of its pathway.

1. Glycine-cleavage complex, EC 1.4.4.2
   Glycine + H+ + Lipoylprotein -> S Aminomethyldihydrolipoylprotein + CO2  (cytoplasm)
   Genes: AAJ76_4400035648
   KEGG R03425; MetaNetX MNXR100067

2. Glycolate dehydrogenase
   Oxidized ferredoxin + Glycolate -> Reduced ferredoxin + Glyoxylate  (cytoplasm)
   MetaNetX MNXR100075

3. Glycine dehydrogenase (decarboxylating), EC 1.4.4.2
   Glycine + Lipoylprotein -> S Aminomethyldihydrolipoylprotein + CO2  (cytoplasm)
   Genes: AAJ76_4400035648
   KEGG R03425; MetaNetX MNXR100067

4. Acetyl-CoA:glycine C-acetyltransferase, EC 2.3.1.37, 2.3.1.29
   Acetyl-CoA + Glycine -> L-2-Amino-3-oxobutanoate + CoA + H+  (cytoplasm)
   Rhea 20736, 20739; KEGG R00371; MetaNetX MNXR100313

Subsystem: Glycine, serine and threonine metabolism